# Phenylalanine, tyrosine and tryptophan biosynthesis - Pseudomonas protegens CHA0
KEGG pathway pprc00400
Organism: Pseudomonas protegens CHA0 (Prokaryotes > Bacteria > other Gammaproteobacteria > Pseudomonas)
Genes are placed on KEGG's reference pathway by orthology. The organism may not use every step.
Class: Metabolism > Amino acid metabolism

Shikimate pathway, phosphoenolpyruvate + erythrose-4P => chorismate (module M00022, complete in this genome):
Step 1: Phosphoenolpyruvate + D-Erythrose 4-phosphate => 2-Dehydro-3-deoxy-D-arabino-heptonate 7-phosphate. Phosphoenolpyruvate + D-Erythrose 4-phosphate + H2O <=> 2-Dehydro-3-deoxy-D-arabino-heptonate 7-phosphate + Orthophosphate (R01826, EC 2.5.1.54). Catalysed by 3-deoxy-7-phosphoheptulonate synthase: aroF1 (PFLCHA0_c36100), aroH (PFLCHA0_c43180), aroF2 (PFLCHA0_c43390).
Step 2: 2-Dehydro-3-deoxy-D-arabino-heptonate 7-phosphate => 3-Dehydroquinate. 2-Dehydro-3-deoxy-D-arabino-heptonate 7-phosphate <=> 3-Dehydroquinate + Orthophosphate (R03083, EC 4.2.3.4). Catalysed by 3-dehydroquinate synthase: aroB1 (PFLCHA0_c04580), aroB2 (PFLCHA0_c54920).
Step 3: 3-Dehydroquinate <=> 3-Dehydroshikimate. 3-Dehydroquinate <=> 3-Dehydroshikimate + H2O (R03084, EC 4.2.1.10). Catalysed by 3-dehydroquinate dehydratase II: aroQ1 (PFLCHA0_c06830), aroQ2 (PFLCHA0_c53530).
Step 4: 3-Dehydroshikimate <=> Shikimate. Shikimate + NADP+ <=> 3-Dehydroshikimate + NADPH + H+ (R02413, EC 1.1.1.25). Catalysed by shikimate dehydrogenase: aroE1 (PFLCHA0_c00290), PFLCHA0_c40630.
Step 5: Shikimate => Shikimate 3-phosphate. ATP + Shikimate <=> ADP + Shikimate 3-phosphate (R02412, EC 2.7.1.71). Catalysed by shikimate kinase: aroK (PFLCHA0_c04570).
Step 6: Shikimate 3-phosphate <=> 5-O-(1-Carboxyvinyl)-3-phosphoshikimate. Phosphoenolpyruvate + Shikimate 3-phosphate <=> Orthophosphate + 5-O-(1-Carboxyvinyl)-3-phosphoshikimate (R03460, EC 2.5.1.19). Catalysed by 3-phosphoshikimate 1-carboxyvinyltransferase: aroA2 (PFLCHA0_c47270); cyclohexadieny/prephenate dehydrogenase / 3-phosphoshikimate 1-carboxyvinyltransferase: aroA1 (PFLCHA0_c43820).
Step 7: 5-O-(1-Carboxyvinyl)-3-phosphoshikimate => Chorismate. 5-O-(1-Carboxyvinyl)-3-phosphoshikimate <=> Chorismate + Orthophosphate (R01714, EC 4.2.3.5). Catalysed by chorismate synthase: aroC (PFLCHA0_c44200).

Tryptophan biosynthesis, chorismate => tryptophan (module M00023, complete in this genome):
Step 1: Chorismate => Anthranilate. Chorismate + Ammonia <=> Anthranilate + Pyruvate + H2O (R00985, EC 4.1.3.27). Catalysed by anthranilate synthase component I: trpE (PFLCHA0_c55820); anthranilate synthase component II: trpG (PFLCHA0_c55760). Alternatively: Chorismate + L-Glutamine <=> Anthranilate + Pyruvate + L-Glutamate (R00986, EC 4.1.3.27). Catalysed by anthranilate synthase component I: trpE; anthranilate synthase component II: trpG.
Step 2: Anthranilate <=> N-(5-Phospho-D-ribosyl)anthranilate. N-(5-Phospho-D-ribosyl)anthranilate + Diphosphate <=> Anthranilate + 5-Phospho-alpha-D-ribose 1-diphosphate (R01073, EC 2.4.2.18). Catalysed by anthranilate phosphoribosyltransferase: trpD (PFLCHA0_c55750).
Step 3: N-(5-Phospho-D-ribosyl)anthranilate <=> 1-(2-Carboxyphenylamino)-1-deoxy-D-ribulose 5-phosphate (R03509, EC 5.3.1.24). Catalysed by phosphoribosylanthranilate isomerase: trpF (PFLCHA0_c21190).
Step 4: 1-(2-Carboxyphenylamino)-1-deoxy-D-ribulose 5-phosphate <=> Indoleglycerol phosphate. 1-(2-Carboxyphenylamino)-1-deoxy-D-ribulose 5-phosphate <=> Indoleglycerol phosphate + CO2 + H2O (R03508, EC 4.1.1.48). Catalysed by indole-3-glycerol phosphate synthase: trpC (PFLCHA0_c55740).
Step 5: Indoleglycerol phosphate <=> L-Tryptophan. L-Serine + Indoleglycerol phosphate <=> L-Tryptophan + D-Glyceraldehyde 3-phosphate + H2O (R02722, EC 4.2.1.20). Catalysed by tryptophan synthase alpha chain: trpA (PFLCHA0_c00370); tryptophan synthase beta chain: trpB (PFLCHA0_c00380).

Phenylalanine biosynthesis, chorismate => phenylpyruvate => phenylalanine (module M00024, complete in this genome):
Step 1: Chorismate <=> Prephenate (R01715, EC 5.4.99.5). Catalysed by chorismate mutase: PFLCHA0_c03920; chorismate mutase / prephenate dehydratase: pheA (PFLCHA0_c43840).
Step 2: Prephenate => Phenylpyruvate. Prephenate <=> Phenylpyruvate + H2O + CO2 (R01373, EC 4.2.1.51, 4.2.1.91). Catalysed by cyclohexadienyl dehydratase: pheC (PFLCHA0_c15320); chorismate mutase / prephenate dehydratase: pheA.
Step 3: Phenylpyruvate <=> L-Phenylalanine. L-Phenylalanine + 2-Oxoglutarate <=> Phenylpyruvate + L-Glutamate (R00694, EC 2.6.1.1, 2.6.1.57, 2.6.1.9). Catalysed by aspartate aminotransferase: PFLCHA0_c21800; aspartate aminotransferase: phhC (PFLCHA0_c16460); histidinol-phosphate aminotransferase: hisC1 (PFLCHA0_c09450), hisC2 (PFLCHA0_c43830); aromatic-amino-acid transaminase: aspC1 (PFLCHA0_c20940).

Tyrosine biosynthesis, chorismate => arogenate => tyrosine (module M00040, complete in this genome):
Step 1: Chorismate <=> Prephenate. Reaction R01715 (PFLCHA0_c03920, pheA), as in step 1 of module M00024.
Step 2: Prephenate => L-Arogenate. Oxaloacetate + L-Arogenate <=> L-Aspartate + Prephenate (R01731, EC 2.6.1.57). Catalysed by aromatic-amino-acid transaminase: aspC1.
Step 3: L-Arogenate => L-Tyrosine. L-Arogenate + NAD+ <=> L-Tyrosine + CO2 + NADH + H+ (R00732, EC 1.3.1.43). Catalysed by cyclohexadieny/prephenate dehydrogenase / 3-phosphoshikimate 1-carboxyvinyltransferase: aroA1.

Tyrosine biosynthesis, chorismate => HPP => tyrosine (module M00025, partly present):
Step 1: Chorismate <=> Prephenate. Reaction R01715 (PFLCHA0_c03920, pheA), as in step 1 of module M00024.
Step 2: Prephenate <=> 3-(4-Hydroxyphenyl)pyruvate. Prephenate + NAD+ <=> 3-(4-Hydroxyphenyl)pyruvate + CO2 + NADH + H+ (R01728, EC 1.3.1.12). Catalysed by cyclohexadieny/prephenate dehydrogenase / 3-phosphoshikimate 1-carboxyvinyltransferase: aroA1.
Step 3: 3-(4-Hydroxyphenyl)pyruvate <=> L-Tyrosine. L-Tyrosine + 2-Oxoglutarate <=> 3-(4-Hydroxyphenyl)pyruvate + L-Glutamate (R00734, EC 2.6.1.1, 2.6.1.57, 2.6.1.9). Catalysed by aspartate aminotransferase: PFLCHA0_c21800; aspartate aminotransferase: phhC; histidinol-phosphate aminotransferase: hisC1, hisC2; aromatic-amino-acid transaminase: aspC1.

Further reactions:
- L-Arogenate => L-Phenylalanine. L-Arogenate <=> L-Phenylalanine + H2O + CO2 (R00691, EC 4.2.1.51, 4.2.1.91). Catalysed by cyclohexadienyl dehydratase: pheC; chorismate mutase / prephenate dehydratase: pheA.
- 3-Dehydroshikimate => 3,4-Dihydroxybenzoate. 3-Dehydroshikimate <=> 3,4-Dihydroxybenzoate + H2O (R01627, EC 4.2.1.118). Catalysed by 3-dehydroshikimate dehydratase: vllY (PFLCHA0_c53570).
- Shikimate <=> 3-Dehydroshikimate. Shikimate + PQQ <=> 3-Dehydroshikimate + PQQH2 (R02415, EC 1.1.5.8). Catalysed by quinate dehydrogenase (quinone): quiA (PFLCHA0_c56200).
- Shikimate <=> 3-Dehydroshikimate. Shikimate + NAD+ <=> 3-Dehydroshikimate + NADH + H+ (R06847, EC 1.1.1.24). Catalysed by quinate/shikimate dehydrogenase (NAD+): aroE2 (PFLCHA0_c53540).
- Indoleglycerol phosphate <=> Indole. Indoleglycerol phosphate <=> Indole + D-Glyceraldehyde 3-phosphate (R02340, EC 4.2.1.20). Catalysed by tryptophan synthase alpha chain: trpA; tryptophan synthase beta chain: trpB.
- Indole => L-Tryptophan. L-Serine + Indole <=> L-Tryptophan + H2O (R00674, EC 4.2.1.20). Catalysed by tryptophan synthase alpha chain: trpA; tryptophan synthase beta chain: trpB.
- L-Phenylalanine => L-Tyrosine. Tetrahydrobiopterin + L-Phenylalanine + Oxygen <=> Dihydrobiopterin + L-Tyrosine + H2O (R01795, EC 1.14.16.1). Catalysed by phenylalanine-4-hydroxylase: phhA (PFLCHA0_c16480).
- Quinate <=> 3-Dehydroquinate. Quinate + NAD+ <=> 3-Dehydroquinate + NADH + H+ (R01872, EC 1.1.1.24). Catalysed by quinate/shikimate dehydrogenase (NAD+): aroE2.
- Quinate <=> 3-Dehydroquinate. Quinate + PQQ <=> PQQH2 + 3-Dehydroquinate (R01873, EC 1.1.5.8). Catalysed by quinate dehydrogenase (quinone): quiA.

Modules complete in this genome:
- Shikimate pathway, phosphoenolpyruvate + erythrose-4P => chorismate (M00022)
- Tryptophan biosynthesis, chorismate => tryptophan (M00023)
- Phenylalanine biosynthesis, chorismate => phenylpyruvate => phenylalanine (M00024)
- Tyrosine biosynthesis, chorismate => arogenate => tyrosine (M00040)
